One subsystem of Gut microbiome atlas model msp_0844c, a genome-scale metabolic model of Campylobacter concisus 2 (metagenomic species pangenome msp_0844c): 14 reactions.
The model file names no subsystems; reactions are grouped by the subsystem or pathway that their identifiers have in BiGG, VMH, KEGG or MetaCyc, so a group may be only a fragment of its pathway.

1. (R)-Mevalonate:NADP+ oxidoreductase (CoA acylating), EC 1.1.1.34
   2 NADP + CoA + Mevalonic acid <-> 2 NADPH + 2 H+ + HMG-CoA  (cytosol)

2. ATP:(R)-5-phosphomevalonate phosphotransferase, EC 2.7.4.2
   ATP + 5-phosphomevalonate <-> ADP + 5-diphosphomevalonate  (cytosol)

3. ATP:(R)-5-diphosphomevalonate carboxy-lyase (dehydrating), EC 4.1.1.33
   ATP + 5-diphosphomevalonate -> ADP + Phosphate + CO2 + Isopentenyldiphosphate  (cytosol)

4. Dimethylallyl-diphosphate:isopentenyl-diphosphate, EC 2.5.1.1, 2.5.1.10, 2.5.1.29
   Isopentenyldiphosphate + DMAPP -> PPi + Geranyldiphosphate  (cytosol)

5. Geranyl-diphosphate:isopentenyl-diphosphate geranyltrans-transferase, EC 2.5.1.1, 2.5.1.10, 2.5.1.29
   Isopentenyldiphosphate + Geranyldiphosphate -> PPi + Farnesyldiphosphate  (cytosol)

6. decaprenyl synthase, EC 2.5.1.91
   7 Isopentenyldiphosphate + Farnesyldiphosphate -> 7 PPi + all trans Decaprenyl diphosphate  (cytosol)

7. di-trans,poly-cis-Decaprenyl-diphosphate:isopentenyl-diphosphate, EC 2.5.1.31
   7 Isopentenyldiphosphate + trans,trans,cis-Geranylgeranyl diphosphate -> 7 PPi + Bactoprenyl diphosphate  (cytosol)

8. CTP: 2-C-Methyl-D-erythritol 4-phosphate cytidylyltransferase, EC 2.7.7.60
   CTP + 2-C-methyl-D-erythritol4-phosphate <-> PPi + 4--cytidine5-diphospho-2-C-methyl-D-erythritol  (cytosol)

9. ATP: 4-(Cytidine 5'-diphospho)-2-C-methyl-D-erythritol, EC 2.7.1.148
   ATP + 4--cytidine5-diphospho-2-C-methyl-D-erythritol <-> ADP + 2-phospho-4--cytidine5-diphospho-2-C-methyl-D-erythritol  (cytosol)

10. 2-Phospho-4-(cytidine 5'-diphospho)-2-C-methyl-D-erythritol, EC 4.6.1.12
   CMP + 2-C-methyl-D-erythritol2-4-cyclodiphosphate -> 2-phospho-4--cytidine5-diphospho-2-C-methyl-D-erythritol  (cytosol)

11. 1-Deoxy-D-xylulose-5-phosphate isomeroreductase, EC 1.1.1.267
   NADP + 2-C-methyl-D-erythritol4-phosphate <-> NADPH + H+ + 1-deoxy-D-xylulose5-phosphate  (cytosol)

12. (E)-4-hydroxy-3-methylbut-2-en-1-yl-diphosphate:oxidized ferredoxinoxidoreductase (hydrating), EC 1.17.7.1
   2-C-methyl-D-erythritol2-4-cyclodiphosphate + 2 Reducedferredoxin <-> H2O + 1-Hydroxy-2-methyl-2-butenyl 4-diphosphate + 2 Oxidizedferredoxin  (cytosol)

13. isopentenyl-diphosphate:NAD(P)+ oxidoreductase, EC 1.17.1.2
   NADPH + H+ + 1-Hydroxy-2-methyl-2-butenyl 4-diphosphate -> H2O + NADP + Isopentenyldiphosphate  (cytosol)

14. 1-hydroxy-2-methyl-2-(E)-butenyl 4-diphosphate reductase (dmpp), EC 1.17.1.2
   NADH + H+ + 1-Hydroxy-2-methyl-2-butenyl 4-diphosphate -> H2O + NAD + DMAPP  (cytosol)

Subsystem: Terpenoid backbone biosynthesis